A KEGG organism pathway
Organism: Mycobacterium sp. MS1601 (Prokaryotes > Bacteria > Actinomycetota > Mycobacterium)
The steps and any description are KEGG's general ones. This genome's genes are matched to them by orthology.

## Reactions
  D-Glucose 1-phosphate => dTDP-glucose. dTTP + D-Glucose 1-phosphate <=> Diphosphate + dTDP-glucose (R02328, EC 2.7.7.24). Catalysed by glucose-1-phosphate thymidylyltransferase: BVC93_16110, BVC93_25435.
  dTDP-glucose => dTDP-4-oxo-6-deoxy-D-glucose. dTDP-glucose <=> dTDP-4-oxo-6-deoxy-D-glucose + H2O (R06513, EC 4.2.1.46). Catalysed by dTDP-glucose 4,6-dehydratase: BVC93_03815, BVC93_25430.

## Compounds on the reference map, across all species
D-Glucose 1-phosphate; dTDP-glucose; dTDP-4-amino-4,6-dideoxy-D-glucose; Acarbose; dTDP-4-oxo-6-deoxy-D-glucose; Validamycin A; 2-epi-5-epi-Valiolone; 2-epi-5-epi-Valiolone 7-phosphate; 5-epi-Valiolone 7-phosphate; 5-epi-Valiolone; 2-Keto-5-epi-valiolone; Valienone; Valienone 7-phosphate; Salbostatin; Cetoniacytone A; Validoxylamine A; alpha-D-Sedoheptulopyranose 7-phosphate; Acarbose 7IV-phosphate; 5-epi-Valiolol 7-phosphate; 1-epi-Valienol 7-phosphate; 1,7-Diphospho-1-epi-valienol; NDP-1-epi-valienol 7-phosphate; dTDP-acarviose-7-phosphate; 1-epi-Valienol 1-phosphate; NDP-1-epi-valienol; Salbostatin 6'-phosphate; Validamine 7-phosphate; Validone 7-phosphate; Validoxylamine A 7'-phosphate; 2-Amino-5-epi-valiolone; 2-Aminovalienone; Cetoniacytone B; Validamycin B; Valienol 1-phosphate; GDP-valienol; Valienol 7-phosphate

The pathway described above: Acarbose and validamycin biosynthesis - Mycobacterium sp. MS1601
KEGG pathway myw00525
Class: Metabolism > Biosynthesis of other secondary metabolites

## Related pathways
  Pentose phosphate pathway; Amino sugar and nucleotide sugar metabolism
